Amino acids and related molecules in Olsenella profusa F0195
Subsystem of EMBL GEMs Olsenella profusa F0195, a genome-scale metabolic model of Olsenella profusa F0195. It holds 10 reactions and 5 genes.
The model file names no subsystems; reactions are grouped by the subsystem or pathway that their identifiers have in BiGG, VMH, KEGG or MetaCyc, so a group may be only a fragment of its pathway.

reaction | equation | compartment | EC | gene rule | PMID
APATi: Tetrahydrodipicolinate acetyltransferase | Acetyl-CoA + H2O + 2,3,4,5-Tetrahydrodipicolinate -> CoA + N Acetyl L 2 amino 6 oxopimelate | cytosol | 2.3.1.-, 2.3.1.89 | WP_021726033.1 | -
APTA1i: Acetyl L L diaminopimelate aminotransferase | L-Glutamate + N Acetyl L 2 amino 6 oxopimelate -> 2-Oxoglutarate + N6 Acetyl LL 2 6 diaminopimelate | cytosol | - | WP_021726239.1 | -
ADPDA: N6 acetyl LL 2 6 diaminoheptanedioate amidohydrolase | H2O + N6 Acetyl LL 2 6 diaminopimelate <-> LL-2,6-Diaminoheptanedioate + Acetate | cytosol | - | - | -
DHAD3: Dihydroxy acid dehydratase  2 3 dihydroxy 3 methylpentanoate | (R)-2,3-Dihydroxy-3-methylpentanoate -> H2O + R 2 Oxo 3 methylpentanoate | cytosol | - | WP_021725596.1 | -
ILEDHr: Isoleucine dehydrogenase | H2O + L-Isoleucine + NAD+ <-> H+ + NADH + Ammonium + R 2 Oxo 3 methylpentanoate | cytosol | 1.4.1.20, 1.4.1.9 | - | -
HIBD: 3 hydroxyisobutyrate dehydrogenase | NAD+ + 3-Hydroxy-2-methylpropanoate -> H+ + NADH + 2R 2 Methyl 3 oxopropanoate | cytosol | - | - | -
MMSDHir: Methylmalonate semialdehyde dehydrogenase  acylating | CoA + NAD+ + S Methylmalonate semialdehyde -> CO2 + NADH + Propanoyl-CoA | cytosol | - | WP_021724960.1 | -
ORNTAC_1: Ornithine transacetylase | N2-Acetyl-L-ornithine + L-Glutamate <-> N-Acetyl-L-glutamate + L Ornithine | cytosol | 2.3.1.35 | - | -
OCBT_1: Ornithine carbamoyltransferase | Carbamoyl phosphate + L Ornithine <-> L-Citrulline + H+ + Phosphate | cytosol | 2.1.3.3 | WP_021725735.1 | -
UNK5: 2 keto 4 methylthiobutyrate transamination | L-Aspartate + 2-keto-4-methylthiobutyrate -> L-Methionine + Oxaloacetate | cytosol | - | - | -